Pathway: Nitrogen metabolism - Acidovorax sp. RAC01
KEGG pathway acra00910
Organism: Acidovorax sp. RAC01 (Prokaryotes > Bacteria > Betaproteobacteria > Acidovorax)
Derived from the reference map by orthology, which does not show that the pathway is active here.
Class: Metabolism > Energy metabolism

Assimilatory nitrate reduction, nitrate => ammonia (module M00531, complete in this genome)
(1) Nitrate <=> Nitrite. Nitrite + Acceptor + H2O <=> Nitrate + Reduced acceptor (R00798, EC 1.7.99.-). Catalysed by nitrate reductase / nitrite oxidoreductase, alpha subunit: BSY15_1850; nitrate reductase / nitrite oxidoreductase, beta subunit: narH (BSY15_1851); assimilatory nitrate reductase catalytic subunit: BSY15_312; nitrate reductase gamma subunit: narI (BSY15_1853).
(2) Nitrite => Ammonia. Ammonia + 3 NAD+ + 2 H2O <=> Nitrite + 3 NADH + 3 H+ (R00787, EC 1.7.1.4). Catalysed by nitrite reductase [NAD(P)H] small subunit: nirD (BSY15_311); nitrite reductase [NAD(P)H] large subunit: nirB (BSY15_309). Alternatively: Ammonia + 3 NADP+ + 2 H2O <=> Nitrite + 3 NADPH + 3 H+ (R00789, EC 1.7.1.4). Catalysed by nitrite reductase [NAD(P)H] small subunit: nirD; nitrite reductase [NAD(P)H] large subunit: nirB.

Further reactions
  Nitrous oxide => Nitrogen. Nitrogen + 2 Ferricytochrome c + H2O <=> Nitrous oxide + 2 Ferrocytochrome c + 2 H+ (R02804, EC 1.7.2.4). Catalysed by nitrous-oxide reductase: nosZ (BSY15_492).
  Nitrate => Nitrite. Nitrate + Hydroquinone <=> Nitrite + Quinone + H2O (R09497, EC 1.7.5.1). Catalysed by nitrate reductase / nitrite oxidoreductase, alpha subunit: BSY15_1850; nitrate reductase / nitrite oxidoreductase, beta subunit: narH; nitrate reductase gamma subunit: narI.
  Ammonia => L-Glutamine. ATP + L-Glutamate + Ammonia <=> ADP + Orthophosphate + L-Glutamine (R00253, EC 6.3.1.2). Catalysed by glutamine synthetase: glnA (BSY15_2841).
  L-Glutamate <=> Ammonia. L-Glutamate + NAD+ + H2O <=> 2-Oxoglutarate + Ammonia + NADH + H+ (R00243, EC 1.4.1.3). Catalysed by glutamate dehydrogenase (NAD(P)+): BSY15_1628.
  L-Glutamate <=> Ammonia. L-Glutamate + NADP+ + H2O <=> 2-Oxoglutarate + Ammonia + NADPH + H+ (R00248, EC 1.4.1.13, 1.4.1.3, 1.4.1.4). Catalysed by glutamate dehydrogenase (NAD(P)+): BSY15_1628; glutamate dehydrogenase (NADP+): BSY15_2724; glutamate synthase (NADPH) large chain: BSY15_753; glutamate synthase (NADPH) small chain: gltD (BSY15_752).
  L-Glutamine => L-Glutamate. 2 L-Glutamate + NADP+ <=> L-Glutamine + 2-Oxoglutarate + NADPH + H+ (R00114, EC 1.4.1.13). Catalysed by glutamate synthase (NADPH) large chain: BSY15_753; glutamate synthase (NADPH) small chain: gltD.
  CO2 => HCO3-. HCO3- + H+ <=> CO2 + H2O (R10092, EC 4.2.1.1). Catalysed by carbonic anhydrase: BSY15_900, BSY15_1855.
  HCO3- + Cyanate => Carbamate. Cyanate + H+ + HCO3- <=> CO2 + Carbamate (R03546, EC 4.2.1.104). Catalysed by cyanate lyase: cynS (BSY15_1956).
  2-Nitropropane => Nitrite. Ethylnitronate + Oxygen + Reduced FMN <=> Acetaldehyde + Nitrite + FMN + H2O (R00025, EC 1.13.12.16). Catalysed by nitronate monooxygenase: BSY15_1699, BSY15_274.

Other genes on the map
  BSY15_1848: major Facilitator Superfamily protein [K02575]
  narK (BSY15_1849): nitrite transporter family protein [K02575]
  BSY15_1953: NMT1-like family protein [K15576]
  BSY15_290: NMT1-like family protein [K15576]
  ntrB (BSY15_291): nitrate ABC transporter, permease protein [K15577]
  ntrB (BSY15_1954): nitrate ABC transporter, permease protein [K15577]
  BSY15_292: nitrate ABC transporter, ATP-binding s C and D family protein [K15578; EC 7.3.2.4]
  BSY15_1955: ABC transporter family protein [K15578; EC 7.3.2.4]

Modules complete in this genome
  Assimilatory nitrate reduction, nitrate => ammonia (M00531)
